AGORA2 Escherichia coli EC1845: Histidine metabolism
Organism: Escherichia coli EC1845
17 reactions and 21 genes.

1. ATP phosphoribosyltransferase, EC 2.4.2.17
   ATP + 5-Phospho-alpha-D-ribose 1-diphosphate => Diphosphate + 1-(5-Phosphoribosyl)-ATP  (cytosol)
   Genes: 1005540.3.2517_1.peg
   MetaNetX MNXR68424

2. phosphoribosyl-ATP pyrophosphatase, EC 3.6.1.31
   H2O + 1-(5-Phosphoribosyl)-ATP => H+ + Diphosphate + 1-(5-Phosphoribosyl)-AMP  (cytosol)
   Genes: 1005540.3.2524_5_4.peg
   MetaNetX MNXR4426

3. phosphoribosyl-AMP cyclohydrolase, EC 3.5.4.19
   H2O + 1-(5-Phosphoribosyl)-AMP => 1-(5-Phosphoribosyl)-5-[(5-phosphoribosylamino)methylideneamino]imidazole-4-carboxamide  (cytosol)
   Genes: 1005540.3.2524_5_4.peg
   MetaNetX MNXR4424

4. 1-(5-phosphoribosyl)-5-[(5-phosphoribosylamino)methylideneamino)imidazole-4-carboxamide isomerase, EC 5.3.1.16
   1-(5-Phosphoribosyl)-5-[(5-phosphoribosylamino)methylideneamino]imidazole-4-carboxamide <=> 5-[(5-phospho-1-deoxyribulos-1-ylamino)methylideneamino]-1-(5-phosphoribosyl)imidazole-4-carboxamide  (cytosol)
   Genes: 1005540.3.2522_6.peg
   MetaNetX MNXR4439

5. Imidazole-glycerol-3-phosphate synthase, EC 2.4.2.-
   L-glutamine + 5-[(5-phospho-1-deoxyribulos-1-ylamino)methylideneamino]-1-(5-phosphoribosyl)imidazole-4-carboxamide => 5-Amino-1-(5-Phospho-D-ribosyl)imidazole-4-carboxamide + D-erythro-1-(Imidazol-4-yl)glycerol 3-phosphate + L-glutamate + H+  (cytosol)
   Genes: 1005540.3.2521_7.peg
   MetaNetX MNXR31741

6. imidazoleglycerol-phosphate dehydratase, EC 4.2.1.19
   D-erythro-1-(Imidazol-4-yl)glycerol 3-phosphate => H2O + 3-(Imidazol-4-yl)-2-oxopropyl phosphate  (cytosol)
   Genes: 1005540.3.2520_11_8.peg
   MetaNetX MNXR3090

7. Histidinol-phosphate aminotransferase (EC 2.6.1.9)
   2-Oxoglutarate + L-Histidinol phosphate <=> L-glutamate + 3-(Imidazol-4-yl)-2-oxopropyl phosphate  (cytosol)
   Genes: 1005540.3.2519_9.peg
   MetaNetX MNXR31722

8. formimidoylglutamase, EC 3.5.3.8
   N-Formimidoyl-L-glutamate + H2O + H+ => Formamide + L-glutamate  (cytosol)
   Genes: ECEC1845_RS02435
   MetaNetX MNXR33152

9. histidinol-phosphatase, EC 3.1.3.15
   H2O + L-Histidinol phosphate => L-Histidinol + phosphate  (cytosol)
   Genes: 1005540.3.2520_11_8.peg
   MetaNetX MNXR2969

10. histidinol dehydrogenase, EC 1.1.1.23
   H2O + L-Histidinol + 2 NAD+ => 3 H+ + L-histidine + 2 NADH  (cytosol)
   Genes: 1005540.3.2518_15.peg
   MetaNetX MNXR2968

11. Histidase, EC 4.3.1.3
   L-histidine => Ammonium + Urocanate  (cytosol)
   Genes: WP_001301840.1 or ECEC1845_RS29630
   MetaNetX MNXR83116

12. Histidine Decarboxylase, EC 4.1.1.22, 4.1.1.28
   H+ + L-histidine => CO2 + Histamine  (cytosol)
   Genes: WP_001005582.1 or ECEC1845_RS02670
   Rhea 20843; KEGG R01167; MetaNetX MNXR100581

13. L-histidinol:NAD+ oxidoreductase
   L-Histidinol + NAD+ <=> H+ + L-Histidinal + NADH  (cytosol)
   Genes: (ECEC1845_RS12800 or WP_001302028.1) or (ECEC1845_RS12800 or WP_001302028.1)
   MetaNetX MNXR58251

14. L-histidinal:NAD+ oxidoreductase
   H2O + L-Histidinal + NAD+ => 2 H+ + L-histidine + NADH  (cytosol)
   Genes: (ECEC1845_RS12800 or WP_001302028.1) or (ECEC1845_RS12800 or WP_001302028.1)
   MetaNetX MNXR59227

15. Imidazole Acetaldeyde Dehydrogenase, EC 1.2.1.3
   H2O + imidazole-4-acetaldehyde + NAD+ => 2 H+ + imidazol-4-ylacetate + NADH  (cytosol)
   Genes: WP_001301920.1 or WP_000153502.1 or WP_000115947.1 or WP_001075666.1 or WP_000048659.1
   Rhea 31062; KEGG R04065; MetaNetX MNXR95745

16. iad[c] amidohydrolase, EC 3.5.1.4
   H2O + Indole-3-acetamide => indole-3-acetate + Ammonium  (cytosol)
   Genes: ECEC1845_RS23810
   MetaNetX MNXR81679

17. N-Formyl-L-aspartate amidohydrolase
   H2O + N-Formyl-L-aspartate <=> L-aspartate + Formate  (cytosol)
   Genes: ECEC1845_RS14430

Genes: 1005540.3.2517_1.peg, ECEC1845_RS02435, WP_001301840.1, ECEC1845_RS29630, WP_001005582.1, ECEC1845_RS02670, 1005540.3.2518_15.peg, ECEC1845_RS12800, WP_001302028.1, 1005540.3.2520_11_8.peg, 1005540.3.2519_9.peg, 1005540.3.2521_7.peg, WP_001301920.1, WP_000153502.1, WP_000115947.1, WP_001075666.1, WP_000048659.1, ECEC1845_RS23810, ECEC1845_RS14430, 1005540.3.2524_5_4.peg, 1005540.3.2522_6.peg